Path2Models BMID000000141625: Amino sugar and nucleotide sugar metabolism
Organism: Streptococcus suis (strain 05ZYH33)
38 reactions and 58 genes.
The model assigns no subsystems; reactions are grouped by the KEGG pathway of their KEGG reaction, so a group may be only a fragment of its pathway. Arrows are two-way because the pipeline did not curate directions.

1. UDP-glucose 4-epimerase (MNXR55998_i), EC 5.1.3.2
   UDP-D-glucose(2-) ⇌ UDP-alpha-D-galactose  (intracellular)
   Genes: SSU05_1432 or MetaCyc_GHI8_1491_MONOMER or MetaCyc_GHI8_1492_MONOMER

2. UDP-glucose:alpha-D-galactose-1-phosphate uridylyltransferase (MNXR56013_i), EC 2.7.7.12
   alpha-D-galactose 1-phosphate(2-) + UDP-D-glucose(2-) ⇌ alpha-D-glucose 1-phosphate(2-) + UDP-alpha-D-galactose  (intracellular)
   Genes: SSU05_0361 or MetaCyc_GHI8_422_MONOMER

3. alpha-D-Glucose 1-phosphate 1,6-phosphomutase (MNXR34277_i), EC 5.4.2.10, 5.4.2.2, 5.4.2.5, 5.4.2.6, 5.4.2.8
   alpha-D-glucose 6-phosphate(2-) ⇌ alpha-D-glucose 1-phosphate(2-)  (intracellular)
   Genes: SSU05_0686 or MetaCyc_GHI8_746_MONOMER

4. UTP:alpha-D-glucose-1-phosphate uridylyltransferase (MNXR37123_i), EC 2.7.7.9
   H(+) + diphosphate(3-) + UDP-D-glucose(2-) ⇌ H(+) + UTP (3-) + alpha-D-glucose 1-phosphate(2-)  (intracellular)
   Genes: SSU05_2041 or MetaCyc_GHI8_2101_MONOMER

5. ATP:alpha-D-glucose-1-phosphate adenylyltransferase (MNXR33815_i), EC 2.7.7.27
   H(+) + ATP + alpha-D-glucose 1-phosphate(2-) ⇌ diphosphate(3-) + ADP-D-glucose  (intracellular)
   Genes: SSU05_1013 or SSU05_1014 or MetaCyc_GHI8_1073_MONOMER or MetaCyc_GHI8_1074_MONOMER

6. UTP:N-acetyl-alpha-D-glucosamine-1-phosphate uridylyltransferase (MNXR5200_i), EC 2.7.7.23
   H(+) + diphosphate(3-) + UDP-N-acetyl-alpha-D-glucosamine(2-) ⇌ H(+) + UTP (3-) + N-acetyl-alpha-D-glucosamine 1-phosphate(2-)  (intracellular)
   Genes: SSU05_1584 or MetaCyc_GHI8_1644_MONOMER

7. Acetyl-CoA:D-glucosamine-1-phosphate N-acetyltransferase (MNXR2417_i), EC 2.3.1.157
   H(+) + CoA + N-acetyl-alpha-D-glucosamine 1-phosphate(2-) ⇌ acetyl-CoA(4-) + alpha-D-glucosamine 1-phosphate(1-)  (intracellular)
   Genes: SSU05_1584 or MetaCyc_GHI8_1644_MONOMER

8. acetyl-CoA:D-glucosamine-6-phosphate N-acetyltransferase (MNXR375_i), EC 2.3.1.4
   H(+) + CoA + N-acetyl-D-glucosamine 6-phosphate ⇌ acetyl-CoA(4-) + 2-ammonio-2-deoxy-D-glucopyranose 6-phosphate(1-)  (intracellular)
   Genes: SSU05_1259

9. L-glutamine:D-fructose-6-phosphate isomerase (deaminating) (MNXR37162_i), EC 2.6.1.16
   L-glutamine zwitterion + beta-D-fructofuranose 6-phosphate(2-) ⇌ 2-ammonio-2-deoxy-D-glucopyranose 6-phosphate(1-) + L-glutamate  (intracellular)
   Genes: SSU05_0549 or SSU05_0634 or MetaCyc_GHI8_609_MONOMER

10. D-glucosamine-6-phosphate aminohydrolase (ketol isomerizing) (MNXR37125_i), EC 3.5.99.6
   H2O + 2-ammonio-2-deoxy-D-glucopyranose 6-phosphate(1-) ⇌ NH4(+) + beta-D-fructofuranose 6-phosphate(2-)  (intracellular)
   Genes: SSU05_0634 or SSU05_0549 or MetaCyc_GHI8_694_MONOMER

11. alpha-D-Glucose 6-phosphate ketol-isomerase (MNXR35757_i), EC 5.3.1.9
   beta-D-fructofuranose 6-phosphate(2-) ⇌ alpha-D-glucose 6-phosphate(2-)  (intracellular)
   Genes: SSU05_2051 or MetaCyc_GHI8_1437_MONOMER or MetaCyc_GHI8_2111_MONOMER

12. Protein-N(pai)-phosphohistidine:sugar N(pai)-phosphotransferase (MNXR15133_i), EC 2.7.1.69
   2 H(+) + alpha-D-glucose 6-phosphate(2-) + Protein histidine ⇌ D-glucopyranose + Protein N(pi)-phospho-L-histidine  (intracellular)
   Genes: SSU05_0397 or SSU05_0398 or SSU05_1401

13. Protein-N(pai)-phosphohistidine:sugar N(pai)-phosphotransferase (MNXR15097_i), EC 2.7.1.69
   2 H(+) + D-mannopyranose 6-phosphate(2-) + Protein histidine ⇌ D-mannopyranose + Protein N(pi)-phospho-L-histidine  (intracellular)
   Genes: SSU05_0450 or SSU05_0451 or SSU05_0452 or SSU05_0453 or SSU05_1778 or SSU05_1779 or SSU05_1780

14. Protein-N(pai)-phosphohistidine:sugar N(pai)-phosphotransferase (MNXR18215_i), EC 2.7.1.69
   2 H(+) + N-acetyl-beta-muramate 6-phosphate + Protein histidine ⇌ N-acetylmuramate + Protein N(pi)-phospho-L-histidine  (intracellular)
   Genes: SSU05_0398

15. ATP:D-mannose 6-phosphotransferase (MNXR2949_i), EC 2.7.1.1, 2.7.1.7
   H(+) + D-mannopyranose 6-phosphate(2-) + ADP ⇌ D-mannopyranose + ATP  (intracellular)
   Genes: SSU05_0450 or SSU05_0451 or SSU05_0452 or SSU05_0453 or SSU05_1778 or SSU05_1779 or SSU05_1780

16. ATP:alpha-D-glucose 6-phosphotransferase (MNXR14890_i), EC 2.7.1.1, 2.7.1.2
   H(+) + alpha-D-glucose 6-phosphate(2-) + ADP ⇌ ATP + alpha-D-glucose  (intracellular)
   Genes: SSU05_0832

17. Polyphosphate:D-glucose 6-phosphotransferase (MNXR14977_i), EC 2.7.1.63
   an oligophosphate + alpha-D-glucose ⇌ an oligophosphate + alpha-D-glucose 6-phosphate(2-)  (intracellular)
   Genes: SSU05_0832

18. ATP:D-fructose 6-phosphotransferase (MNXR35952_i), EC 2.7.1.1, 2.7.1.4
   H(+) + ADP + beta-D-fructofuranose 6-phosphate(2-) ⇌ beta-D-fructofuranose + ATP  (intracellular)
   Genes: SSU05_1816 or MetaCyc_GHI8_1876_MONOMER

19. D-mannose-6-phosphate aldose-ketose-isomerase (MNXR35641_i), EC 5.3.1.8
   beta-D-fructofuranose 6-phosphate(2-) ⇌ D-mannopyranose 6-phosphate(2-)  (intracellular)
   Genes: SSU05_1607 or MetaCyc_GHI8_1667_MONOMER

20. D-mannose 6-phosphate 1,6-phosphomutase (MNXR4351_i), EC 5.4.2.8
   alpha-D-mannose 1-phosphate(2-) ⇌ D-mannopyranose 6-phosphate(2-)  (intracellular)
   Genes: MetaCyc_GHI8_746_MONOMER or MetaCyc_GHI8_942_MONOMER

21. N-Acetyl-D-glucosamine-6-phosphate amidohydrolase (MNXR542_i), EC 3.5.1.25
   H2O + N-acetyl-D-glucosamine 6-phosphate ⇌ acetate + 2-ammonio-2-deoxy-D-glucopyranose 6-phosphate(1-)  (intracellular)
   Genes: SSU05_1259 or MetaCyc_GHI8_1319_MONOMER

22. D-Glucosamine 1-phosphate 1,6-phosphomutase (MNXR4183_i), EC 5.4.2.10, 5.4.2.2
   alpha-D-glucosamine 1-phosphate(1-) ⇌ 2-ammonio-2-deoxy-D-glucopyranose 6-phosphate(1-)  (intracellular)
   Genes: SSU05_1468 or MetaCyc_GHI8_1528_MONOMER

23. UTP:alpha-D-galactose-1-phosphate uridylyltransferase (MNXR55540_i), EC 2.7.7.10
   H(+) + diphosphate(3-) + UDP-alpha-D-galactose ⇌ H(+) + UTP (3-) + alpha-D-galactose 1-phosphate(2-)  (intracellular)
   Genes: SSU05_0361

24. ATP:D-galactose 1-phosphotransferase (MNXR32659_i), EC 2.7.1.6
   H(+) + alpha-D-galactose 1-phosphate(2-) + ADP ⇌ ATP + D-galactopyranose  (intracellular)
   Genes: SSU05_0360

25. CTP:N-acetylneuraminate cytidylyltransferase (MNXR1223_i), EC 2.7.7.43
   H(+) + diphosphate(3-) + CMP-N-acetyl-beta-neuraminate ⇌ N-acetylneuraminate + CTP(3-)  (intracellular)
   Genes: SSU05_0581

26. phosphoenolpyruvate:N-acetyl-D-mannosamine C-(1-carboxyvinyl)transferase (phosphate-hydrolysing, 2-carboxy-2-oxoethyl-forming) (MNXR59284_i), EC 2.5.1.56, 4.1.3.19
   H2O + N-acetyl-alpha-D-mannosamine + phosphoenolpyruvate ⇌ N-acetylneuraminate + phosphate  (intracellular)
   Genes: SSU05_0578

27. CTP:N-glycoloylneuraminate cytidylyltransferase (MNXR15600_i), EC 2.7.7.43
   H(+) + diphosphate(3-) + CMP-N-glycoloyl-beta-neuraminate(2-) ⇌ N-glycoloylneuraminate + CTP(3-)  (intracellular)
   Genes: SSU05_0581

28. GTP:alpha-D-mannose-1-phosphate guanylyltransferase (MNXR3412_i), EC 2.7.7.13
   H(+) + GTP + alpha-D-mannose 1-phosphate(2-) ⇌ diphosphate(3-) + GDP-alpha-D-mannose  (intracellular)
   Genes: MetaCyc_GHI8_1073_MONOMER

29. UDP-N-acetyl-D-glucosamine 2-epimerase (MNXR55977_i), EC 3.2.1.-, 3.2.1.183, 5.1.3.14
   H2O + UDP-N-acetyl-alpha-D-glucosamine(2-) ⇌ H(+) + UDP + N-acetyl-alpha-D-mannosamine  (intracellular)
   Genes: SSU05_0579 or MetaCyc_GHI8_639_MONOMER

30. ATP:N-acyl-D-mannosamine 6-phosphotransferase (MNXR55039_i), EC 2.7.1.59, 2.7.1.60
   H(+) + N-acetyl-D-mannosamine-6-phosphate + ADP ⇌ ATP + N-acetyl-alpha-D-mannosamine  (intracellular)

31. UDP-N-acetyl-D-glucosamine 2-epimerase (MNXR55976_i), EC 5.1.3.14
   UDP-N-acetyl-alpha-D-glucosamine(2-) ⇌ UDP-N-acetyl-alpha-D-mannosamine  (intracellular)
   Genes: SSU05_0579 or MetaCyc_GHI8_639_MONOMER

32. Phosphoenolpyruvate:UDP-N-acetyl-D-glucosamine 1-carboxyvinyl-transferase (MNXR55980_i), EC 2.5.1.7
   UDP-N-acetyl-alpha-D-glucosamine(2-) + phosphoenolpyruvate ⇌ UDP-N-acetyl-3-O-(1-carboxylatovinyl)-alpha-D-glucosamine + phosphate  (intracellular)
   Genes: SSU05_1170 or SSU05_1619 or MetaCyc_GHI8_1230_MONOMER or MetaCyc_GHI8_1679_MONOMER

33. UDP-N-acetylmuramate:NADP+ oxidoreductase (MNXR56251_i), EC 1.1.1.158
   H(+) + NADH(2-) + UDP-N-acetyl-3-O-(1-carboxylatovinyl)-alpha-D-glucosamine ⇌ UDP-N-acetyl-alpha-D-muramate + NAD(+)  (intracellular)
   Genes: SSU05_0804

34. UDP-N-acetylmuramate:NADP+ oxidoreductase (MNXR55988_i), EC 1.1.1.158
   H(+) + UDP-N-acetyl-3-O-(1-carboxylatovinyl)-alpha-D-glucosamine + NADPH ⇌ NADP(+) + UDP-N-acetyl-alpha-D-muramate  (intracellular)
   Genes: SSU05_0804 or MetaCyc_GHI8_864_MONOMER

35. N-Acetyl-D-glucosamine 6-phosphate 2-epimerase (MNXR55038_i), EC 5.1.3.9
   N-acetyl-D-glucosamine 6-phosphate ⇌ N-acetyl-D-mannosamine-6-phosphate  (intracellular)
   Genes: SSU05_1402 or MetaCyc_GHI8_1462_MONOMER

36. phosphoenolpyruvate:N-acetyl-D-mannosamine-6-phosphate C-(1-carboxyvinyl)transferase (phosphate-hydrolysing, 2-carboxy-2-oxoethyl-forming) (MNXR54955_i), EC 2.5.1.56, 2.5.1.57
   N-acetyl-D-mannosamine-6-phosphate + H2O + phosphoenolpyruvate ⇌ N-acetylneuraminate-9-phosphate + phosphate  (intracellular)
   Genes: SSU05_0578 or MetaCyc_GHI8_638_MONOMER

37. N-acetylmuramate 6-phosphate hydro-lyase (N-acetyl-D-glucosamine 6-phosphate forming) (MNXR393_i), EC 4.2.1.126
   (R)-lactate + N-acetyl-D-glucosamine 6-phosphate ⇌ N-acetyl-beta-muramate 6-phosphate + H2O  (intracellular)
   Genes: SSU05_1932

38. chitobiose N-acetylglucosaminohydrolase (MNXR5635_i), EC 3.2.1.52
   N,N'-diacetylchitobiose + H2O ⇌ 2 N-acetyl-D-glucosamine  (intracellular)
   Genes: SSU05_0630

Genes: SSU05_0397, SSU05_0398, SSU05_1401, SSU05_2051, MetaCyc_GHI8_1437_MONOMER, MetaCyc_GHI8_2111_MONOMER, SSU05_0686, MetaCyc_GHI8_746_MONOMER, SSU05_0832, SSU05_2041, MetaCyc_GHI8_2101_MONOMER, SSU05_0450, SSU05_0451, SSU05_0452, SSU05_0453, SSU05_1778, SSU05_1779, SSU05_1780, SSU05_1816, MetaCyc_GHI8_1876_MONOMER, SSU05_1607, MetaCyc_GHI8_1667_MONOMER, SSU05_1432, MetaCyc_GHI8_1491_MONOMER, MetaCyc_GHI8_1492_MONOMER, SSU05_0361, MetaCyc_GHI8_422_MONOMER, SSU05_0360, SSU05_0549, SSU05_0634, MetaCyc_GHI8_609_MONOMER, SSU05_1013, SSU05_1014, MetaCyc_GHI8_1073_MONOMER, MetaCyc_GHI8_1074_MONOMER, SSU05_1584, MetaCyc_GHI8_1644_MONOMER, SSU05_0579, MetaCyc_GHI8_639_MONOMER, SSU05_0581, MetaCyc_GHI8_694_MONOMER, SSU05_1259, MetaCyc_GHI8_1319_MONOMER, SSU05_1468, MetaCyc_GHI8_1528_MONOMER, SSU05_1170, SSU05_1619, MetaCyc_GHI8_1230_MONOMER, MetaCyc_GHI8_1679_MONOMER, SSU05_0804, MetaCyc_GHI8_864_MONOMER, SSU05_0578, SSU05_1402, MetaCyc_GHI8_1462_MONOMER, SSU05_1932, SSU05_0630, MetaCyc_GHI8_638_MONOMER, MetaCyc_GHI8_942_MONOMER